exchange in an organism or community that the file does not name
Subsystem of ArabidopsisCoreModel (emilpaulitz/PCM), a genome-scale metabolic model of an organism or community that the file does not name. It holds 23 reactions.

Boundary reactions, cytosol, closed by default: Adenosine triphosphate; Adenosine diphosphate; Orthophosphate; 2-Oxoglutarate; D-Glucose; Oxaloacetate; Phosphoenolpyruvate; Dihydroxyacetone phosphate; D-Glyceraldehyde 3-phosphate; Malate; Glycolate; (R)-3-phosphoglycerate; D-Ribulose 5-phosphate; Maltose; D-Xylulose 5-phosphate; Glycerate; D-Erythrose 4-phosphate; gamma-L-Glutamyl-L-cysteine; Pyruvate; 5,6,7,8-Tetrahydrofolate; Ammonia.
Boundary reactions, chloroplast, closed by default: D-Alanine; Pseudouridine.